A KEGG organism pathway
Organism: Mycobacterium orygis (Prokaryotes > Bacteria > Actinomycetota > Mycobacterium)
Genes are placed on KEGG's reference pathway by orthology. The organism may not use every step.
Only part of this genome's gene assignments is listed here. (part 1 of 8)

Reaction sequence 1
1. Acetyl-[acyl-carrier protein] + Malonyl-[acyl-carrier protein] <=> Acetoacetyl-[acp]. Acetyl-[acyl-carrier protein] + Malonyl-[acyl-carrier protein] <=> Acetoacetyl-[acp] + CO2 + Acyl-carrier protein (R04355, EC 2.3.1.-). Catalysed by fatty acid synthase, bacteria type: fas (MO_002647).
2. Acetoacetyl-[acp] <=> (3R)-3-Hydroxybutanoyl-[acyl-carrier protein]. (3R)-3-Hydroxybutanoyl-[acyl-carrier protein] + NADP+ <=> Acetoacetyl-[acp] + NADPH + H+ (R04533, EC 1.1.1.100, 2.3.1.-). Catalysed by 3-oxoacyl-[acyl-carrier protein] reductase: MO_000257, fabG (MO_001451), MO_003716; fatty acid synthase, bacteria type: fas.
3. (3R)-3-Hydroxybutanoyl-[acyl-carrier protein] <=> But-2-enoyl-[acyl-carrier protein]. (3R)-3-Hydroxybutanoyl-[acyl-carrier protein] <=> But-2-enoyl-[acyl-carrier protein] + H2O (R04428, EC 2.3.1.-). Catalysed by fatty acid synthase, bacteria type: fas.
4. But-2-enoyl-[acyl-carrier protein] <=> Butyryl-[acp]. Butyryl-[acp] + NAD+ <=> But-2-enoyl-[acyl-carrier protein] + NADH + H+ (R04429, EC 2.3.1.-). Catalysed by fatty acid synthase, bacteria type: fas.
5. Butyryl-[acp] + Malonyl-[acyl-carrier protein] <=> 3-Oxohexanoyl-[acp]. Butyryl-[acp] + Malonyl-[acyl-carrier protein] <=> 3-Oxohexanoyl-[acp] + CO2 + Acyl-carrier protein (R04952, EC 2.3.1.-). Catalysed by fatty acid synthase, bacteria type: fas.
6. 3-Oxohexanoyl-[acp] <=> (3R)-3-Hydroxyhexanoyl-[acyl-carrier protein]. (3R)-3-Hydroxyhexanoyl-[acyl-carrier protein] + NADP+ <=> 3-Oxohexanoyl-[acp] + NADPH + H+ (R04953, EC 1.1.1.100, 2.3.1.-). Catalysed by 3-oxoacyl-[acyl-carrier protein] reductase: MO_000257, fabG, MO_003716; fatty acid synthase, bacteria type: fas.
7. (3R)-3-Hydroxyhexanoyl-[acyl-carrier protein] <=> trans-Hex-2-enoyl-[acp]. (3R)-3-Hydroxyhexanoyl-[acyl-carrier protein] <=> trans-Hex-2-enoyl-[acp] + H2O (R04954, EC 2.3.1.-). Catalysed by fatty acid synthase, bacteria type: fas.
8. trans-Hex-2-enoyl-[acp] <=> Hexanoyl-[acp]. Hexanoyl-[acp] + NAD+ <=> trans-Hex-2-enoyl-[acp] + NADH + H+ (R04955, EC 2.3.1.-). Catalysed by fatty acid synthase, bacteria type: fas.
9. Hexanoyl-[acp] + Malonyl-[acyl-carrier protein] <=> 3-Oxooctanoyl-[acp]. Hexanoyl-[acp] + Malonyl-[acyl-carrier protein] <=> 3-Oxooctanoyl-[acp] + CO2 + Acyl-carrier protein (R04957, EC 2.3.1.-). Catalysed by fatty acid synthase, bacteria type: fas.
10. 3-Oxooctanoyl-[acp] <=> (3R)-3-Hydroxyoctanoyl-[acyl-carrier protein]. (3R)-3-Hydroxyoctanoyl-[acyl-carrier protein] + NADP+ <=> 3-Oxooctanoyl-[acp] + NADPH + H+ (R04536, EC 1.1.1.100, 2.3.1.-). Catalysed by 3-oxoacyl-[acyl-carrier protein] reductase: MO_000257, fabG, MO_003716; fatty acid synthase, bacteria type: fas.
11. (3R)-3-Hydroxyoctanoyl-[acyl-carrier protein] <=> trans-Oct-2-enoyl-[acp]. (3R)-3-Hydroxyoctanoyl-[acyl-carrier protein] <=> trans-Oct-2-enoyl-[acp] + H2O (R04537, EC 2.3.1.-). Catalysed by fatty acid synthase, bacteria type: fas.
12. trans-Oct-2-enoyl-[acp] <=> Octanoyl-[acp]. Octanoyl-[acp] + NAD+ <=> trans-Oct-2-enoyl-[acp] + NADH + H+ (R04958, EC 2.3.1.-). Catalysed by fatty acid synthase, bacteria type: fas.
13. Octanoyl-[acp] + Malonyl-[acyl-carrier protein] <=> 3-Oxodecanoyl-[acp]. Octanoyl-[acp] + Malonyl-[acyl-carrier protein] <=> 3-Oxodecanoyl-[acp] + CO2 + Acyl-carrier protein (R04960, EC 2.3.1.-). Catalysed by fatty acid synthase, bacteria type: fas.
14. 3-Oxodecanoyl-[acp] <=> (3R)-3-Hydroxydecanoyl-[acyl-carrier protein]. (3R)-3-Hydroxydecanoyl-[acyl-carrier protein] + NADP+ <=> 3-Oxodecanoyl-[acp] + NADPH (R04534, EC 1.1.1.100, 2.3.1.-). Catalysed by 3-oxoacyl-[acyl-carrier protein] reductase: MO_000257, fabG, MO_003716; fatty acid synthase, bacteria type: fas.
15. (3R)-3-Hydroxydecanoyl-[acyl-carrier protein] <=> trans-Dec-2-enoyl-[acp]. (3R)-3-Hydroxydecanoyl-[acyl-carrier protein] <=> trans-Dec-2-enoyl-[acp] + H2O (R04535, EC 2.3.1.-). Catalysed by fatty acid synthase, bacteria type: fas.
16. trans-Dec-2-enoyl-[acp] <=> Decanoyl-[acp]. Decanoyl-[acp] + NAD+ <=> trans-Dec-2-enoyl-[acp] + NADH + H+ (R04961, EC 2.3.1.-). Catalysed by fatty acid synthase, bacteria type: fas.
17. Decanoyl-[acp] + Malonyl-[acyl-carrier protein] <=> 3-Oxododecanoyl-[acp]. Decanoyl-[acp] + Malonyl-[acyl-carrier protein] <=> 3-Oxododecanoyl-[acp] + CO2 + Acyl-carrier protein (R04963, EC 2.3.1.-). Catalysed by fatty acid synthase, bacteria type: fas.
18. 3-Oxododecanoyl-[acp] <=> (3R)-3-Hydroxydodecanoyl-[acyl-carrier protein]. (3R)-3-Hydroxydodecanoyl-[acyl-carrier protein] + NADP+ <=> 3-Oxododecanoyl-[acp] + NADPH + H+ (R04964, EC 1.1.1.100, 2.3.1.-). Catalysed by 3-oxoacyl-[acyl-carrier protein] reductase: MO_000257, fabG, MO_003716; fatty acid synthase, bacteria type: fas.
19. (3R)-3-Hydroxydodecanoyl-[acyl-carrier protein] <=> trans-Dodec-2-enoyl-[acp]. (3R)-3-Hydroxydodecanoyl-[acyl-carrier protein] <=> trans-Dodec-2-enoyl-[acp] + H2O (R04965, EC 2.3.1.-). Catalysed by fatty acid synthase, bacteria type: fas.
20. trans-Dodec-2-enoyl-[acp] <=> Dodecanoyl-[acyl-carrier protein]. Dodecanoyl-[acyl-carrier protein] + NAD+ <=> trans-Dodec-2-enoyl-[acp] + NADH + H+ (R04724, EC 2.3.1.-). Catalysed by fatty acid synthase, bacteria type: fas.
21. Dodecanoyl-[acyl-carrier protein] + Malonyl-[acyl-carrier protein] <=> 3-Oxotetradecanoyl-[acp]. Dodecanoyl-[acyl-carrier protein] + Malonyl-[acyl-carrier protein] <=> 3-Oxotetradecanoyl-[acp] + CO2 + Acyl-carrier protein (R04726, EC 2.3.1.-). Catalysed by fatty acid synthase, bacteria type: fas.
22. 3-Oxotetradecanoyl-[acp] <=> (3R)-3-Hydroxytetradecanoyl-[acyl-carrier protein]. (3R)-3-Hydroxytetradecanoyl-[acyl-carrier protein] + NADP+ <=> 3-Oxotetradecanoyl-[acp] + NADPH + H+ (R04566, EC 1.1.1.100, 2.3.1.-). Catalysed by 3-oxoacyl-[acyl-carrier protein] reductase: MO_000257, fabG, MO_003716; fatty acid synthase, bacteria type: fas.
23. (3R)-3-Hydroxytetradecanoyl-[acyl-carrier protein] <=> trans-Tetradec-2-enoyl-[acp]. (3R)-3-Hydroxytetradecanoyl-[acyl-carrier protein] <=> trans-Tetradec-2-enoyl-[acp] + H2O (R04568, EC 2.3.1.-). Catalysed by fatty acid synthase, bacteria type: fas.
24. trans-Tetradec-2-enoyl-[acp] <=> Tetradecanoyl-[acp]. Tetradecanoyl-[acp] + NAD+ <=> trans-Tetradec-2-enoyl-[acp] + NADH + H+ (R04966, EC 2.3.1.-). Catalysed by fatty acid synthase, bacteria type: fas.
25. Tetradecanoyl-[acp] + Malonyl-[acyl-carrier protein] <=> 3-Oxohexadecanoyl-[acp]. Tetradecanoyl-[acp] + Malonyl-[acyl-carrier protein] <=> 3-Oxohexadecanoyl-[acp] + CO2 + Acyl-carrier protein (R04968, EC 2.3.1.-). Catalysed by fatty acid synthase, bacteria type: fas.
26. 3-Oxohexadecanoyl-[acp] <=> (3R)-3-Hydroxypalmitoyl-[acyl-carrier protein]. (3R)-3-Hydroxypalmitoyl-[acyl-carrier protein] + NADP+ <=> 3-Oxohexadecanoyl-[acp] + NADPH + H+ (R04543, EC 1.1.1.100, 2.3.1.-). Catalysed by 3-oxoacyl-[acyl-carrier protein] reductase: MO_000257, fabG, MO_003716; fatty acid synthase, bacteria type: fas.
27. (3R)-3-Hydroxypalmitoyl-[acyl-carrier protein] <=> trans-Hexadec-2-enoyl-[acp]. (3R)-3-Hydroxypalmitoyl-[acyl-carrier protein] <=> trans-Hexadec-2-enoyl-[acp] + H2O (R04544, EC 2.3.1.-). Catalysed by fatty acid synthase, bacteria type: fas.
28. trans-Hexadec-2-enoyl-[acp] <=> Hexadecanoyl-[acp]. Hexadecanoyl-[acp] + NAD+ <=> trans-Hexadec-2-enoyl-[acp] + NADH + H+ (R04969, EC 2.3.1.-). Catalysed by fatty acid synthase, bacteria type: fas.

Reaction sequence 2 (genes listed for only part of it)
1. Palmitoyl-CoA <=> trans-Hexadec-2-enoyl-CoA. Palmitoyl-CoA + FAD <=> trans-Hexadec-2-enoyl-CoA + FADH2 (R01279, EC 1.3.8.7, 1.3.8.8). Catalysed by acyl-CoA dehydrogenase: MO_000165, MO_001041; long-chain-acyl-CoA dehydrogenase: MO_002845.
2. trans-Hexadec-2-enoyl-CoA <=> (S)-3-Hydroxyhexadecanoyl-CoA. (S)-3-Hydroxyhexadecanoyl-CoA <=> trans-Hexadec-2-enoyl-CoA + H2O (R04738, EC 4.2.1.17). Catalysed by enoyl-CoA hydratase: MO_001150, MO_001580, MO_002609, MO_003184; 3-hydroxyacyl-CoA dehydrogenase / enoyl-CoA hydratase / 3-hydroxybutyryl-CoA epimerase: fadB (MO_000920).
3. (S)-3-Hydroxyhexadecanoyl-CoA <=> 3-Oxopalmitoyl-CoA. (S)-3-Hydroxyhexadecanoyl-CoA + NAD+ <=> 3-Oxopalmitoyl-CoA + NADH + H+ (R04737, EC 1.1.1.35). Catalysed by 3-hydroxyacyl-CoA dehydrogenase / enoyl-CoA hydratase / 3-hydroxybutyryl-CoA epimerase: fadB.
4. 3-Oxopalmitoyl-CoA <=> Tetradecanoyl-CoA + Acetyl-CoA. Reaction R03991.
5. Tetradecanoyl-CoA <=> trans-Tetradec-2-enoyl-CoA. Tetradecanoyl-CoA + FAD <=> trans-Tetradec-2-enoyl-CoA + FADH2 (R03990, EC 1.3.8.7, 1.3.8.8). Catalysed by acyl-CoA dehydrogenase: MO_000165, MO_001041; long-chain-acyl-CoA dehydrogenase: MO_002845.
6. trans-Tetradec-2-enoyl-CoA <=> (S)-3-Hydroxytetradecanoyl-CoA. (S)-3-Hydroxytetradecanoyl-CoA <=> trans-Tetradec-2-enoyl-CoA + H2O (R04740, EC 4.2.1.17). Catalysed by enoyl-CoA hydratase: MO_001150, MO_001580, MO_002609, MO_003184; 3-hydroxyacyl-CoA dehydrogenase / enoyl-CoA hydratase / 3-hydroxybutyryl-CoA epimerase: fadB.
7. (S)-3-Hydroxytetradecanoyl-CoA <=> 3-Oxotetradecanoyl-CoA. (S)-3-Hydroxytetradecanoyl-CoA + NAD+ <=> 3-Oxotetradecanoyl-CoA + NADH (R04739, EC 1.1.1.35). Catalysed by 3-hydroxyacyl-CoA dehydrogenase / enoyl-CoA hydratase / 3-hydroxybutyryl-CoA epimerase: fadB.
8. 3-Oxotetradecanoyl-CoA <=> Lauroyl-CoA + Acetyl-CoA. Reaction R03858.
9. Lauroyl-CoA <=> 2-trans-Dodecenoyl-CoA. Lauroyl-CoA + FAD <=> 2-trans-Dodecenoyl-CoA + FADH2 (R03857, EC 1.3.8.7, 1.3.8.8). Catalysed by acyl-CoA dehydrogenase: MO_000165, MO_001041; long-chain-acyl-CoA dehydrogenase: MO_002845.
10. 2-trans-Dodecenoyl-CoA <=> (S)-3-Hydroxydodecanoyl-CoA. (S)-3-Hydroxydodecanoyl-CoA <=> 2-trans-Dodecenoyl-CoA + H2O (R04170, EC 4.2.1.17). Catalysed by enoyl-CoA hydratase: MO_001150, MO_001580, MO_002609, MO_003184; 3-hydroxyacyl-CoA dehydrogenase / enoyl-CoA hydratase / 3-hydroxybutyryl-CoA epimerase: fadB.
11. (S)-3-Hydroxydodecanoyl-CoA <=> 3-Oxododecanoyl-CoA. (S)-3-Hydroxydodecanoyl-CoA + NAD+ <=> 3-Oxododecanoyl-CoA + NADH + H+ (R04741, EC 1.1.1.35). Catalysed by 3-hydroxyacyl-CoA dehydrogenase / enoyl-CoA hydratase / 3-hydroxybutyryl-CoA epimerase: fadB.
12. 3-Oxododecanoyl-CoA <=> Decanoyl-CoA + Acetyl-CoA. Reaction R04742.
13. Decanoyl-CoA <=> trans-Dec-2-enoyl-CoA. Decanoyl-CoA + FAD <=> trans-Dec-2-enoyl-CoA + FADH2 (R04754, EC 1.3.8.7, 1.3.8.8). Catalysed by acyl-CoA dehydrogenase: MO_000165, MO_001041; long-chain-acyl-CoA dehydrogenase: MO_002845.
14. trans-Dec-2-enoyl-CoA <=> (S)-Hydroxydecanoyl-CoA. (S)-Hydroxydecanoyl-CoA <=> trans-Dec-2-enoyl-CoA + H2O (R04744, EC 4.2.1.17). Catalysed by enoyl-CoA hydratase: MO_001150, MO_001580, MO_002609, MO_003184; 3-hydroxyacyl-CoA dehydrogenase / enoyl-CoA hydratase / 3-hydroxybutyryl-CoA epimerase: fadB.
15. (S)-Hydroxydecanoyl-CoA <=> 3-Oxodecanoyl-CoA. Reaction R04743.
16. 3-Oxodecanoyl-CoA <=> Octanoyl-CoA + Acetyl-CoA. Reaction R03778.
17. Octanoyl-CoA <=> trans-Oct-2-enoyl-CoA. Octanoyl-CoA + FAD <=> trans-Oct-2-enoyl-CoA + FADH2 (R03777, EC 1.3.8.7, 1.3.8.8). Catalysed by acyl-CoA dehydrogenase: MO_000165, MO_001041; long-chain-acyl-CoA dehydrogenase: MO_002845.
18. trans-Oct-2-enoyl-CoA <=> (S)-3-Hydroxyoctanoyl-CoA. (S)-3-Hydroxyoctanoyl-CoA <=> trans-Oct-2-enoyl-CoA + H2O (R04746, EC 4.2.1.17). Catalysed by enoyl-CoA hydratase: MO_001150, MO_001580, MO_002609, MO_003184; 3-hydroxyacyl-CoA dehydrogenase / enoyl-CoA hydratase / 3-hydroxybutyryl-CoA epimerase: fadB.
19. (S)-3-Hydroxyoctanoyl-CoA <=> 3-Oxooctanoyl-CoA. (S)-3-Hydroxyoctanoyl-CoA + NAD+ <=> 3-Oxooctanoyl-CoA + NADH + H+ (R04745, EC 1.1.1.35). Catalysed by 3-hydroxyacyl-CoA dehydrogenase / enoyl-CoA hydratase / 3-hydroxybutyryl-CoA epimerase: fadB.
20. 3-Oxooctanoyl-CoA <=> Hexanoyl-CoA + Acetyl-CoA. Reaction R04747.
21. Hexanoyl-CoA <=> trans-Hex-2-enoyl-CoA. Hexanoyl-CoA + FAD <=> trans-Hex-2-enoyl-CoA + FADH2 (R04751, EC 1.3.8.7, 1.3.8.8). Catalysed by acyl-CoA dehydrogenase: MO_000165, MO_001041; long-chain-acyl-CoA dehydrogenase: MO_002845.
22. trans-Hex-2-enoyl-CoA <=> (S)-Hydroxyhexanoyl-CoA. (S)-Hydroxyhexanoyl-CoA <=> trans-Hex-2-enoyl-CoA + H2O (R04749, EC 4.2.1.17). Catalysed by enoyl-CoA hydratase: MO_001150, MO_001580, MO_002609, MO_003184; 3-hydroxyacyl-CoA dehydrogenase / enoyl-CoA hydratase / 3-hydroxybutyryl-CoA epimerase: fadB.
23. (S)-Hydroxyhexanoyl-CoA <=> 3-Oxohexanoyl-CoA. (S)-Hydroxyhexanoyl-CoA + NAD+ <=> 3-Oxohexanoyl-CoA + NADH + H+ (R04748, EC 1.1.1.35). Catalysed by 3-hydroxyacyl-CoA dehydrogenase / enoyl-CoA hydratase / 3-hydroxybutyryl-CoA epimerase: fadB.
24. 3-Oxohexanoyl-CoA <=> Butanoyl-CoA + Acetyl-CoA. Acetyl-CoA + Butanoyl-CoA <=> CoA + 3-Oxohexanoyl-CoA (R01177, EC 2.3.1.9). Catalysed by acetyl-CoA C-acetyltransferase: MO_000258, MO_000919, MO_000975, MO_001154, MO_001422, MO_001964, MO_003679, MO_003703, MO_003713.
25. Butanoyl-CoA <=> Crotonoyl-CoA. Butanoyl-CoA + FAD <=> FADH2 + Crotonoyl-CoA (R01175, EC 1.3.8.7). Catalysed by acyl-CoA dehydrogenase: MO_000165, MO_001041.
26. Crotonoyl-CoA <=> (S)-3-Hydroxybutanoyl-CoA. (S)-3-Hydroxybutanoyl-CoA <=> Crotonoyl-CoA + H2O (R03026, EC 4.2.1.17). Catalysed by enoyl-CoA hydratase: MO_001150, MO_001580, MO_002609, MO_003184; 3-hydroxyacyl-CoA dehydrogenase / enoyl-CoA hydratase / 3-hydroxybutyryl-CoA epimerase: fadB.
27. (S)-3-Hydroxybutanoyl-CoA <=> Acetoacetyl-CoA. (S)-3-Hydroxybutanoyl-CoA + NAD+ <=> Acetoacetyl-CoA + NADH + H+ (R01975, EC 1.1.1.35). Catalysed by 3-hydroxyacyl-CoA dehydrogenase / enoyl-CoA hydratase / 3-hydroxybutyryl-CoA epimerase: fadB.
28. Acetoacetyl-CoA <=> Acetyl-CoA. 2 Acetyl-CoA <=> CoA + Acetoacetyl-CoA (R00238, EC 2.3.1.9). Catalysed by acetyl-CoA C-acetyltransferase: MO_000258, MO_000919, MO_000975, MO_001154, MO_001422, MO_001964, MO_003679, MO_003703, MO_003713.

Reaction sequence 3
1. Acetyl-CoA <=> Malonyl-CoA. ATP + Acetyl-CoA + HCO3- <=> ADP + Orthophosphate + Malonyl-CoA (R00742, EC 6.4.1.2). Catalysed by acetyl-CoA carboxylase biotin carboxyl carrier protein: MO_003365; acetyl-CoA/propionyl-CoA/long-chain acyl-CoA carboxylase, biotin carboxylase, biotin carboxyl carrier protein: MO_003431; acetyl-CoA/propionyl-CoA carboxylase carboxyl transferase subunit: MO_002356.
2. Malonyl-CoA + Acyl-carrier protein <=> Malonyl-[acyl-carrier protein]. Malonyl-CoA + Acyl-carrier protein <=> CoA + Malonyl-[acyl-carrier protein] (R01626, EC 2.3.1.39, 2.3.1.-). Catalysed by [acyl-carrier-protein] S-malonyltransferase: MO_000690, fabD (MO_002352); fatty acid synthase, bacteria type: fas.
3. Long-chain acyl-CoA + Malonyl-[acyl-carrier protein] => Long-chain 3-oxoacyl-[acyl-carrier protein]. Long-chain acyl-CoA + Malonyl-[acyl-carrier protein] <=> Long-chain 3-oxoacyl-[acyl-carrier protein] + CoA + CO2 (R13257, EC 2.3.1.301). Catalysed by mycobacterial beta-ketoacyl-[acyl-carrier protein] synthase III: fabH (MO_000565).
4. From the product of step 2: Long-chain acyl-[acyl-carrier protein] + Malonyl-[acyl-carrier protein] => Long-chain 3-oxoacyl-[acyl-carrier protein]. Long-chain acyl-[acyl-carrier protein] + Malonyl-[acyl-carrier protein] <=> Long-chain 3-oxoacyl-[acyl-carrier protein] + CO2 + Acyl-carrier protein (R13258, EC 2.3.1.293). Catalysed by meromycolic acid 3-oxoacyl-[acyl-carrier protein] synthase I: kasA (MO_002354).
5. Long-chain 3-oxoacyl-[acyl-carrier protein] => Long-chain (3R)-3-hydroxyacyl-[acyl-carrier protein]. Long-chain (3R)-3-hydroxyacyl-[acyl-carrier protein] + NADP+ <=> Long-chain 3-oxoacyl-[acyl-carrier protein] + NADPH + H+ (R13259, EC 1.1.1.-). Catalysed by meromycolic acid 3-oxoacyl-[acyl-carrier protein] reductase: fabG1 (MO_001592).
6. Long-chain (3R)-3-hydroxyacyl-[acyl-carrier protein] => Long-chain trans-2-enoyl-[acyl-carrier protein]. Long-chain (3R)-3-hydroxyacyl-[acyl-carrier protein] <=> Long-chain trans-2-enoyl-[acyl-carrier protein] + H2O (R13260, EC 4.2.1.-). Catalysed by meromycolic acid (3R)-3-hydroxyacyl-[acyl-carrier protein] dehydratase HadA: hadA (MO_000675); meromycolic acid (3R)-3-hydroxyacyl-[acyl-carrier protein] dehydratase HadB: hadB (MO_000676).
7. Long-chain trans-2-enoyl-[acyl-carrier protein] => Long-chain acyl-[acyl-carrier protein]. Long-chain acyl-[acyl-carrier protein] + NAD+ <=> Long-chain trans-2-enoyl-[acyl-carrier protein] + NADH + H+ (R13261, EC 1.3.1.118). Catalysed by meromycolic acid enoyl-[acyl-carrier protein] reductase: inhA (MO_001593).
8. From the product of step 2: Very-long-chain acyl-[acyl-carrier protein] + Malonyl-[acyl-carrier protein] => Very-long-chain 3-oxoacyl-[acyl-carrier protein]. Very-long-chain acyl-[acyl-carrier protein] + Malonyl-[acyl-carrier protein] <=> Very-long-chain 3-oxoacyl-[acyl-carrier protein] + CO2 + Acyl-carrier protein (R13262, EC 2.3.1.293). Catalysed by meromycolic acid 3-oxoacyl-[acyl-carrier protein] synthase I: kasA.
9. Very-long-chain 3-oxoacyl-[acyl-carrier protein] => Very-long-chain (3R)-3-hydroxyacyl-[acyl-carrier protein]. Very-long-chain (3R)-3-hydroxyacyl-[acyl-carrier protein] + NADP+ <=> Very-long-chain 3-oxoacyl-[acyl-carrier protein] + NADPH + H+ (R13263, EC 1.1.1.-). Catalysed by meromycolic acid 3-oxoacyl-[acyl-carrier protein] reductase: fabG1.
10. Very-long-chain (3R)-3-hydroxyacyl-[acyl-carrier protein] => Very-long-chain trans-2-enoyl-[acyl-carrier protein]. Very-long-chain (3R)-3-hydroxyacyl-[acyl-carrier protein] <=> Very-long-chain trans-2-enoyl-[acyl-carrier protein] + H2O (R13264, EC 4.2.1.-). Catalysed by meromycolic acid (3R)-3-hydroxyacyl-[acyl-carrier protein] dehydratase HadA: hadA; meromycolic acid (3R)-3-hydroxyacyl-[acyl-carrier protein] dehydratase HadB: hadB.
11. Very-long-chain trans-2-enoyl-[acyl-carrier protein] => Very-long-chain acyl-[acyl-carrier protein]. Very-long-chain acyl-[acyl-carrier protein] + NAD+ <=> Very-long-chain trans-2-enoyl-[acyl-carrier protein] + NADH + H+ (R13265, EC 1.3.1.118). Catalysed by meromycolic acid enoyl-[acyl-carrier protein] reductase: inhA.
12. From the product of step 2: Ultra-long-chain mono-unsaturated acyl-[acyl-carrier protein] + Malonyl-[acyl-carrier protein] <=> Ultra-long-chain mono-unsaturated 3-oxo-fatty acyl-[acyl-carrier protein]. Ultra-long-chain mono-unsaturated acyl-[acyl-carrier protein] + Malonyl-[acyl-carrier protein] <=> Ultra-long-chain mono-unsaturated 3-oxo-fatty acyl-[acyl-carrier protein] + CO2 + Acyl-carrier protein (R13266, EC 2.3.1.293). Catalysed by meromycolic acid 3-oxoacyl-[acyl-carrier protein] synthase I: kasA.
13. Ultra-long-chain mono-unsaturated 3-oxo-fatty acyl-[acyl-carrier protein] <=> Ultra-long-chain mono-unsaturated (3R)-3-hydroxyacyl-[acyl-carrier protein]. Ultra-long-chain mono-unsaturated (3R)-3-hydroxyacyl-[acyl-carrier protein] + NADP+ <=> Ultra-long-chain mono-unsaturated 3-oxo-fatty acyl-[acyl-carrier protein] + NADPH + H+ (R13267, EC 1.1.1.-). Catalysed by meromycolic acid 3-oxoacyl-[acyl-carrier protein] reductase: fabG1.
14. Ultra-long-chain mono-unsaturated (3R)-3-hydroxyacyl-[acyl-carrier protein] <=> Ultra-long-chain mono-unsaturated trans-2-enoyl-[acyl-carrier protein]. Ultra-long-chain mono-unsaturated (3R)-3-hydroxyacyl-[acyl-carrier protein] <=> Ultra-long-chain mono-unsaturated trans-2-enoyl-[acyl-carrier protein] + H2O (R13268, EC 4.2.1.-). Catalysed by meromycolic acid (3R)-3-hydroxyacyl-[acyl-carrier protein] dehydratase HadA: hadA; meromycolic acid (3R)-3-hydroxyacyl-[acyl-carrier protein] dehydratase HadB: hadB.
15. Ultra-long-chain mono-unsaturated trans-2-enoyl-[acyl-carrier protein] <=> Ultra-long-chain mono-unsaturated acyl-[acyl-carrier protein]. Ultra-long-chain mono-unsaturated acyl-[acyl-carrier protein] + NAD+ <=> Ultra-long-chain mono-unsaturated trans-2-enoyl-[acyl-carrier protein] + NADH + H+ (R13269, EC 1.3.1.118). Catalysed by meromycolic acid enoyl-[acyl-carrier protein] reductase: inhA.
16. From the product of step 2: Ultra-long-chain di-unsaturated acyl-[acyl-carrier protein] + Malonyl-[acyl-carrier protein] <=> Ultra-long-chain di-unsaturated 3-oxo-fatty acyl-[acyl-carrier protein]. Ultra-long-chain di-unsaturated acyl-[acyl-carrier protein] + Malonyl-[acyl-carrier protein] <=> Ultra-long-chain di-unsaturated 3-oxo-fatty acyl-[acyl-carrier protein] + CO2 + Acyl-carrier protein (R13270, EC 2.3.1.294). Catalysed by meromycolic acid 3-oxoacyl-[acyl-carrier protein] synthase II: kasB (MO_002355).
17. Ultra-long-chain di-unsaturated 3-oxo-fatty acyl-[acyl-carrier protein] <=> Ultra-long-chain di-unsaturated (3R)-3-hydroxyacyl-[acyl-carrier protein]. Ultra-long-chain di-unsaturated (3R)-3-hydroxyacyl-[acyl-carrier protein] + NADP+ <=> Ultra-long-chain di-unsaturated 3-oxo-fatty acyl-[acyl-carrier protein] + NADPH + H+ (R13271, EC 1.1.1.-). Catalysed by meromycolic acid 3-oxoacyl-[acyl-carrier protein] reductase: fabG1.
18. Ultra-long-chain di-unsaturated (3R)-3-hydroxyacyl-[acyl-carrier protein] <=> Ultra-long-chain di-unsaturated trans-2-enoyl-[acyl-carrier protein]. Ultra-long-chain di-unsaturated (3R)-3-hydroxyacyl-[acyl-carrier protein] <=> Ultra-long-chain di-unsaturated trans-2-enoyl-[acyl-carrier protein] + H2O (R13272, EC 4.2.1.-). Catalysed by meromycolic acid (3R)-3-hydroxyacyl-[acyl-carrier protein] dehydratase HadB: hadB; meromycolic acid (3R)-3-hydroxyacyl-[acyl-carrier protein] dehydratase HadC: hadC (MO_000677); meromycolic acid (3R)-3-hydroxyacyl-[acyl-carrier protein] dehydratase HadD: MO_000535.
19. Ultra-long-chain di-unsaturated trans-2-enoyl-[acyl-carrier protein] <=> Ultra-long-chain di-unsaturated acyl-[acyl-carrier protein]. Ultra-long-chain di-unsaturated acyl-[acyl-carrier protein] + NAD+ <=> Ultra-long-chain di-unsaturated trans-2-enoyl-[acyl-carrier protein] + NADH + H+ (R13273, EC 1.3.1.118). Catalysed by meromycolic acid enoyl-[acyl-carrier protein] reductase: inhA.

Reaction sequence 4
1. Acetyl-CoA + Oxaloacetate <=> Citrate. Citrate + CoA <=> Acetyl-CoA + H2O + Oxaloacetate (R00351, EC 2.3.3.1, 2.3.3.5). Catalysed by citrate synthase: MO_000949, MO_000955, MO_001214.
2. Citrate <=> Isocitrate. Citrate <=> cis-Aconitate + H2O (R01325, EC 4.2.1.3). Catalysed by aconitate hydratase: acn (MO_001584). Then: Isocitrate <=> cis-Aconitate + H2O (R01900, EC 4.2.1.3). Catalysed by aconitate hydratase: acn. Alternatively: Citrate <=> Isocitrate (R01324, EC 4.2.1.3). Catalysed by aconitate hydratase: acn.
3. Isocitrate <=> 2-Oxoglutarate. Isocitrate + NADP+ <=> Oxalosuccinate + NADPH + H+ (R01899, EC 1.1.1.42). Catalysed by isocitrate dehydrogenase: MO_000073, MO_003489. Then: Oxalosuccinate <=> 2-Oxoglutarate + CO2 (R00268, EC 1.1.1.42). Catalysed by isocitrate dehydrogenase: MO_000073, MO_003489. Alternatively: Isocitrate + NADP+ <=> 2-Oxoglutarate + CO2 + NADPH + H+ (R00267, EC 1.1.1.42). Catalysed by isocitrate dehydrogenase: MO_000073, MO_003489.
4. 2-Oxoglutarate + Enzyme N6-(lipoyl)lysine => [Dihydrolipoyllysine-residue succinyltransferase] S-succinyldihydrolipoyllysine. 2-Oxoglutarate + Thiamin diphosphate <=> 3-Carboxy-1-hydroxypropyl-ThPP + CO2 (R00621, EC 1.2.4.2). Catalysed by multifunctional 2-oxoglutarate metabolism enzyme: MO_001339. Then: 3-Carboxy-1-hydroxypropyl-ThPP + Enzyme N6-(lipoyl)lysine <=> [Dihydrolipoyllysine-residue succinyltransferase] S-succinyldihydrolipoyllysine + Thiamin diphosphate (R03316, EC 1.2.4.2). Catalysed by multifunctional 2-oxoglutarate metabolism enzyme: MO_001339. Alternatively: 2-Oxoglutarate + Enzyme N6-(lipoyl)lysine <=> [Dihydrolipoyllysine-residue succinyltransferase] S-succinyldihydrolipoyllysine + CO2 (R01700, EC 1.2.4.2). Catalysed by multifunctional 2-oxoglutarate metabolism enzyme: MO_001339.
5. [Dihydrolipoyllysine-residue succinyltransferase] S-succinyldihydrolipoyllysine => Succinyl-CoA + Enzyme N6-(dihydrolipoyl)lysine. Succinyl-CoA + Enzyme N6-(dihydrolipoyl)lysine <=> CoA + [Dihydrolipoyllysine-residue succinyltransferase] S-succinyldihydrolipoyllysine (R02570, EC 2.3.1.61). Catalysed by multifunctional 2-oxoglutarate metabolism enzyme: MO_001339.
6. Enzyme N6-(dihydrolipoyl)lysine <=> Enzyme N6-(lipoyl)lysine. Enzyme N6-(dihydrolipoyl)lysine + NAD+ <=> Enzyme N6-(lipoyl)lysine + NADH + H+ (R07618, EC 1.8.1.4). Catalysed by dihydrolipoyl dehydrogenase: lpdA (MO_000489).
- Alternative to steps 4-5: 2-Oxoglutarate <=> Succinyl-CoA. 2 Reduced ferredoxin + Succinyl-CoA + CO2 + 2 H+ <=> 2 Oxidized ferredoxin + 2-Oxoglutarate + CoA (R01197, EC 1.2.7.11, 1.2.7.3). Catalysed by 2-oxoglutarate/2-oxoacid ferredoxin oxidoreductase subunit alpha: MO_002576; 2-oxoglutarate/2-oxoacid ferredoxin oxidoreductase subunit beta: MO_002575.
7. Succinyl-CoA <=> Succinate. ATP + Succinate + CoA <=> ADP + Orthophosphate + Succinyl-CoA (R00405, EC 6.2.1.5). Catalysed by succinyl-CoA synthetase alpha subunit: sucD (MO_001016); succinyl-CoA synthetase beta subunit: sucC (MO_001015).
8. Succinate <=> Fumarate. Quinone + Succinate <=> Hydroquinone + Fumarate (R02164, EC 1.3.5.1). Catalysed by succinate dehydrogenase flavoprotein subunit: MO_000263, sdhA (MO_003466); succinate dehydrogenase iron-sulfur subunit: MO_000262, MO_003467; succinate dehydrogenase cytochrome b subunit: sdhC (MO_003464); succinate dehydrogenase membrane anchor subunit: MO_003465; succinate dehydrogenase flavoprotein subunit: frdA (MO_001665); succinate dehydrogenase iron-sulfur subunit: sdhB (MO_001666); succinate dehydrogenase subunit C: MO_001667; succinate dehydrogenase subunit D: frdD (MO_001668).
9. Fumarate <=> (S)-Malate. (S)-Malate <=> Fumarate + H2O (R01082, EC 4.2.1.2). Catalysed by fumarate hydratase, class II: MO_001181.
10. (S)-Malate <=> Oxaloacetate. (S)-Malate + NAD+ <=> Oxaloacetate + NADH + H+ (R00342, EC 1.1.1.37). Catalysed by malate dehydrogenase: MO_001331. Alternatively: (S)-Malate + Quinone <=> Oxaloacetate + Hydroquinone (R00361, EC 1.1.5.4). Catalysed by malate dehydrogenase (quinone): mqo (MO_002980).

Reaction sequence 5
1. 5-Phospho-alpha-D-ribose 1-diphosphate + L-Glutamine <=> 5-Phosphoribosylamine. 5-Phosphoribosylamine + Diphosphate + L-Glutamate <=> L-Glutamine + 5-Phospho-alpha-D-ribose 1-diphosphate + H2O (R01072, EC 2.4.2.14). Catalysed by amidophosphoribosyltransferase: purF (MO_000863).
2. 5-Phosphoribosylamine <=> 5'-Phosphoribosylglycinamide. ATP + 5-Phosphoribosylamine + Glycine <=> ADP + Orthophosphate + 5'-Phosphoribosylglycinamide (R04144, EC 6.3.4.13). Catalysed by phosphoribosylamine---glycine ligase: purD (MO_000827).
3. 5'-Phosphoribosylglycinamide <=> 5'-Phosphoribosyl-N-formylglycinamide. 10-Formyltetrahydrofolate + 5'-Phosphoribosylglycinamide <=> Tetrahydrofolate + 5'-Phosphoribosyl-N-formylglycinamide (R04325, EC 2.1.2.2). Catalysed by phosphoribosylglycinamide formyltransferase 1: purN (MO_001020). Alternatively: Formate + ATP + 5'-Phosphoribosylglycinamide <=> ADP + Orthophosphate + 5'-Phosphoribosyl-N-formylglycinamide (R06974, EC 6.3.1.21). Catalysed by phosphoribosylglycinamide formyltransferase 2: purT (MO_000409).
4. 5'-Phosphoribosyl-N-formylglycinamide <=> 2-(Formamido)-N1-(5'-phosphoribosyl)acetamidine. ATP + 5'-Phosphoribosyl-N-formylglycinamide + L-Glutamine + H2O <=> ADP + Orthophosphate + 2-(Formamido)-N1-(5'-phosphoribosyl)acetamidine + L-Glutamate (R04463, EC 6.3.5.3). Catalysed by phosphoribosylformylglycinamidine synthase subunit PurS: purS (MO_000843); phosphoribosylformylglycinamidine synthase subunit PurQ / glutaminase: purQ (MO_000844); phosphoribosylformylglycinamidine synthase subunit PurL: purL (MO_000858).

The pathway described above: Metabolic pathways - Mycobacterium orygis
KEGG pathway mory01100
Class: Pathway map
